SRR9219969.asm1 (Gibbons-Lab/2021_microbiome_course_data): Starch and sucrose metabolism
Organism: an organism or community that the file does not name
13 reactions and 13 genes.
The model file names no subsystems; reactions are grouped by the subsystem or pathway that their identifiers have in BiGG, VMH, KEGG or MetaCyc, so a group may be only a fragment of its pathway.

- Cellobiose 6 phosphate C12H21O14P + H2O -> D-Glucose 6-phosphate + D-Glucose + 2 H+ in the cytosol. 6PHBG_2, encoded by k141_167_165 or k141_47_57.
- H2O + Alpha,alpha'-Trehalose 6-phosphate <-> D-Fructose + D-Glucose 6-phosphate in the cytosol. Beta-fructofuranosidase, encoded by k141_67_25. MetaNetX MNXR99591.
- H2O + Maltose 6'-phosphate <-> D-Glucose 6-phosphate + D-Glucose in the cytosol. Maltose 6  phosphate glucosidase (EC 3.2.1.122), encoded by k141_47_57 or k141_67_25. Rhea 20421, 20422; KEGG R00838, R06115; MetaNetX MNXR101336.
- Cellobiose + H2O <-> 2 D-Glucose in the cytosol. Beta-glucosidase (EC 3.2.1.21, 3.2.1.74), encoded by k141_61_80 or k141_73_65. KEGG R00306, R06104; MetaNetX MNXR96241.
- 4 ADPglucose -> 4 ADP + Glycogen 4 units linear glucan + 4 H+ in the cytosol. Glycogen synthase  ADPGlc   4 units, encoded by k141_68_92.
- Glycogen 4 units linear glucan -> Branching glycogen 4 units in the cytosol. 1 4 alpha glucan branching enzyme  glyg4n   bglyg4n, encoded by k141_68_95.
- Branching glycogen 4 units + 4 Phosphate -> 4 D-Glucose 1-phosphate in the cytosol. Glycogen phosphorylase  4 units, encoded by k141_68_91.
- Branching glycogen 4 units -> Glycogen 4 units linear glucan in the cytosol. Glycogen debranching enzyme  bglyg4n   glyg4n, encoded by k141_68_94.
- Glycogen 4 units linear glucan + 4 Phosphate -> 4 D-Glucose 1-phosphate in the cytosol. Glycogen phosphorylase  4 units, encoded by k141_68_91.
- Branching glycogen 4 units + H2O -> Maltotetraose in the cytosol. Isoamylase, encoded by k141_68_94.
- H2O + Maltose -> 2 D-Glucose in the cytosol. Alpha glucosidase (EC 3.2.1.20), encoded by k141_144_35 or k141_165_103. KEGG R00028; MetaNetX MNXR101350.
- Maltose + Phosphate -> H2O + Maltose 6'-phosphate in the cytosol. MNXR86162, encoded by k141_154_256.
- Beta D Glucose 1 phosphate -> D-Glucose 6-phosphate in the cytosol. PGMT_2, encoded by k141_67_58.